Unassigned in Helicobacter pylori F16
Subsystem of AGORA2 Helicobacter pylori F16, a genome-scale metabolic model of Helicobacter pylori F16, version 2.01. It holds 4 reactions and 3 genes.
Reactions are grouped by the subsystem they have in other AGORA2 strains.

1. Propanoate:CoA ligase (AMP-forming) irreversible (r0318i)
   ATP + H+ + Propionate → Propinol adenylate + Diphosphate  (cytoplasm)
   Genes: WP_001175388.1 or HPF16_RS02095

2. Propinol Adenylate:Coa Ligase (AMP-Forming) Ec:6.2.1.17 Ec:6.2.1.1 (r0220)
   Propinol adenylate + CoA ⇌ AMP + H+ + Propanoyl-CoA  (cytoplasm)
   Genes: WP_001175388.1 or HPF16_RS02095

3. Isocitrate:NADP+ Oxidoreductase (Decarboxylating) Ec:1.1.1.42 (r0422)
   Isocitrate + NADP+ ⇌ oxalatosuccinate(3-) + H+ + NADPH  (cytoplasm)
   Genes: HPF16_RS06650

4. Oxalosuccinate:NADP+ Oxidoreductase (Decarboxylating) Ec:1.1.1.42 (r0082)
   oxalatosuccinate(3-) + H+ → 2-Oxoglutarate + CO2  (cytoplasm)
   Genes: HPF16_RS06650

Genes: HPF16_RS06650, WP_001175388.1, HPF16_RS02095